Path2Models BMID000000142191: Tryptophan metabolism
Organism: Neisseria gonorrhoeae TCDC-NG08107
2 reactions and 2 genes.
The model assigns no subsystems; reactions are grouped by the KEGG pathway of their KEGG reaction, so a group may be only a fragment of its pathway. Arrows are two-way because the pipeline did not curate directions.

1. R02670, EC 1.11.1.21, 1.11.1.6
   2 H(+) + 2 hydrogen peroxide + 2 superoxide + Cinnavalininate ⇌ 2 3-hydroxyanthranilate + 4 dioxygen  (intracellular)
   Genes: NGTW08_2035

2. 2-oxoadipate dehydrogenase complex, EC 1.2.1.52, 1.2.4.2, 1.8.1.4, 2.3.1.61
   CoA + 2-oxoadipate(2-) + NAD(+) ⇌ NADH(2-) + CO(2) + glutaryl-CoA(5-)  (intracellular)
   Genes: NGTW08_0704

Genes: NGTW08_2035, NGTW08_0704